propanoyl-CoA degradation II in an organism or community that the file does not name
Subsystem of Mada85 (Talon-Jost/SynCom), a genome-scale metabolic model of an organism or community that the file does not name. It holds 15 reactions and 8 genes.

- 3-Hydroxypropanoyl-CoA <=> H2O + Acrylyl-CoA in the cytosol. 3-Hydroxypropionyl-CoA hydro-lyase (EC 4.2.1.17), encoded by gnl_DSMZ_unitig_0_quiver_consensus_3280824_3278668 or gnl_DSMZ_unitig_0_quiver_consensus_41899_44052 or gnl_DSMZ_unitig_0_quiver_consensus_708447_707575.
- H2O + 3-Hydroxypropanoyl-CoA => 2 H+ + CoA + Hydracrylic acid in the cytosol. rxn02260 (EC 3.1.2.4), encoded by gnl_DSMZ_unitig_0_quiver_consensus_2882349_2881372.
- NAD + Hydracrylic acid <=> H+ + NADH + 3-Oxopropanoate in the cytosol. 3-hydroxypropanoate:NAD+ oxidoreductase (EC 1.1.1.59), encoded by gnl_DSMZ_unitig_0_quiver_consensus_1609683_1608088.
- NAD + CoA + 3-Oxopropanoate => CO2 + NADH + Acetyl-CoA in the cytosol. 3-Oxopropanoate:NAD+ oxidoreductase (decarboxylating, CoA-acetylating) (EC 1.2.1.18), encoded by gnl_DSMZ_unitig_0_quiver_consensus_3275086_3273626.
- NADP + CoA + 3-Oxopropanoate => CO2 + NADPH + Acetyl-CoA in the cytosol. 3-Oxopropanoate:NADP+ oxidoreductase (decarboxylating, CoA-acetylating) (EC 1.2.1.18), encoded by gnl_DSMZ_unitig_0_quiver_consensus_3275086_3273626.
- NADP + CoA + 3-Oxopropanoate <=> H+ + NADPH + Malonyl-CoA in the cytosol. 3-oxopropanoate:NADP+ oxidoreductase (CoA-malonylating) (EC 1.2.1.18), encoded by gnl_DSMZ_unitig_0_quiver_consensus_3275086_3273626.
- H2O + 3-Hydroxypropanoyl-CoA => 2 H+ + CoA + Hydracrylic acid in the cytosol. rxn02261 (EC 3.1.2.4), encoded by gnl_DSMZ_unitig_0_quiver_consensus_2882349_2881372.
- H2O + 3-Hydroxyisobutyryl-CoA => 2 H+ + CoA + 3-Hydroxyisobutyrate in the cytosol. 3-Hydroxy-2-methylpropanoyl-CoA hydrolase (EC 3.1.2.4), encoded by gnl_DSMZ_unitig_0_quiver_consensus_2882349_2881372.
- H2O + (S)-3-Hydroxyisobutyryl-CoA => H+ + CoA + 3-Hydroxyisobutyrate in the cytosol. (S)-3-Hydroxyisobutyryl-CoA hydrolase (EC 3.1.2.4), encoded by gnl_DSMZ_unitig_0_quiver_consensus_2882349_2881372.
- H+ + O2 + strcoa => H2O2 + (2E)-Octadecenoyl-CoA in the cytosol. acyl-CoA oxidase (octadecanoyl-CoA), peroxisomal (EC 1.3.3.6), encoded by gnl_DSMZ_unitig_0_quiver_consensus_1495936_1494068 or gnl_DSMZ_unitig_0_quiver_consensus_2676364_2675207.
- O2 + Palmitoyl-CoA => H2O2 + (2E)-Hexadecenoyl-CoA in the cytosol. acyl-CoA oxidase (hexadecanoyl-CoA), peroxisomal (EC 1.3.3.6), encoded by gnl_DSMZ_unitig_0_quiver_consensus_1495936_1494068 or gnl_DSMZ_unitig_0_quiver_consensus_2676364_2675207.
- O2 + Myristoyl-CoA => H2O2 + (2E)-Tetradecenoyl-CoA in the cytosol. acyl-CoA oxidase (EC 1.3.3.6), encoded by gnl_DSMZ_unitig_0_quiver_consensus_1495936_1494068 or gnl_DSMZ_unitig_0_quiver_consensus_2676364_2675207.
- O2 + Lauroyl-CoA => H2O2 + (2E)-Dodecenoyl-CoA in the cytosol. acyl-CoA oxidase (dodecanoyl-CoA), peroxisomal (EC 1.3.3.6), encoded by gnl_DSMZ_unitig_0_quiver_consensus_1495936_1494068 or gnl_DSMZ_unitig_0_quiver_consensus_2676364_2675207.
- O2 + Decanoyl-CoA => H2O2 + (2E)-Decenoyl-CoA in the cytosol. acyl-CoA oxidase (decanoyl-CoA), peroxisomal (EC 1.3.3.6), encoded by gnl_DSMZ_unitig_0_quiver_consensus_1495936_1494068 or gnl_DSMZ_unitig_0_quiver_consensus_2676364_2675207.
- H2O + 3-Hydroxyisobutyryl-CoA => 2 H+ + CoA + (2R)-3-hydroxy-2-methylpropanoate in the cytosol. 3-Hydroxy-2-methylpropanoyl-CoA hydrolase (EC 3.1.2.4), encoded by gnl_DSMZ_unitig_0_quiver_consensus_2882349_2881372.